A KEGG organism pathway
Organism: Streptococcus constellatus subsp. pharyngis C1050 (Prokaryotes > Bacteria > Bacilli > Streptococcus)
Derived from the reference map by orthology, which does not show that the pathway is active here.

[Reactions]
  1-Hydroxymethylnaphthalene => 1-Naphthaldehyde. 1-Hydroxymethylnaphthalene + NAD+ <=> 1-Naphthaldehyde + NADH + H+ (R06917, EC 1.1.1.1). Catalysed by acetaldehyde dehydrogenase / alcohol dehydrogenase: adhE (SCI_0109); alcohol dehydrogenase, propanol-preferring: adhP (SCI_0333).
  (2-Naphthyl)methanol => 2-Naphthaldehyde. (2-Naphthyl)methanol + NAD+ <=> 2-Naphthaldehyde + NADH + H+ (R06927, EC 1.1.1.1). Catalysed by acetaldehyde dehydrogenase / alcohol dehydrogenase: adhE; alcohol dehydrogenase, propanol-preferring: adhP.

This pathway is Naphthalene degradation - Streptococcus constellatus subsp. pharyngis C1050.
KEGG pathway scg00626
Class: Metabolism > Xenobiotics biodegradation and metabolism
